One subsystem of Lactobacillus plantarum strain FlyG10.1.9 (Tjmoutinho/Lactobacillus), a genome-scale metabolic model of Lactiplantibacillus plantarum: 3 reactions and 6 genes.
The model file names no subsystems; reactions are grouped by the subsystem or pathway that their identifiers have in BiGG, VMH, KEGG or MetaCyc, so a group may be only a fragment of its pathway.

- ATP + Acetate ⇌ ADP + Acetylphosphate in the cytosol. ATP:acetate phosphotransferase (EC 2.7.2.1, 2.7.2.15), encoded by 1590_._616_._peg_._1256 or 1590_._616_._peg_._1466 or 1590_._616_._peg_._1552 or 1590_._616_._peg_._1553.
- Phosphate + Acetyl-CoA ⇌ CoA + Acetylphosphate in the cytosol. acetyl-CoA:phosphate acetyltransferase (EC 2.3.1.8), encoded by 1590_._616_._peg_._3315.
- L-Arginine + Taurine ⇌ Ornithine + Taurocyamine in the cytosol. L-arginine:taurine amidinotransferase (EC 2.1.4.1), encoded by 1590_._616_._peg_._407.

Genes: 1590_._616_._peg_._1256, 1590_._616_._peg_._1466, 1590_._616_._peg_._1552, 1590_._616_._peg_._1553, 1590_._616_._peg_._407, 1590_._616_._peg_._3315

Subsystem: Taurine and hypotaurine metabolism